lipid remodeling, cold stress in an organism or community that the file does not name (part 3 of 3)
Subsystem of Model Exported from COBRA Toolbox (emilpaulitz/PCM), a genome-scale metabolic model of an organism or community that the file does not name. It holds 305 reactions and 2 genes.

- [FA0705] CoA 16:2(7Z,10Z) [(7Z,10Z)-Hexadecadienoyl-CoA] [chloroplastMembrane] + [GL0201] DG(18:2(9Z,12Z)_18:3(9Z,12Z,15Z)) [chloroplastMembrane] → CoA [chloroplast] + [GL0301] TG(16:2(7Z,10Z)_18:2(9Z,12Z)_18:3(9Z,12Z,15Z)) [plastoglobuli]. phytyl ester synthase (EC 2.3.1.-), encoded by ATAre_6_1G50450.
- [FA0705] CoA 16:2(7Z,10Z) [(7Z,10Z)-Hexadecadienoyl-CoA] [chloroplastMembrane] + [GL0201] DG(18:2(9Z,12Z)_18:3(9Z,12Z,15Z)) [chloroplastMembrane] → CoA [chloroplast] + [GL0301] TG(16:2(7Z,10Z)_18:2(9Z,12Z)_18:3(9Z,12Z,15Z)) [plastoglobuli]. phytyl ester synthase (EC 2.3.1.-), encoded by ATAre_6_3G35650.
- [FA0705] CoA 16:2(7Z,10Z) [(7Z,10Z)-Hexadecadienoyl-CoA] [chloroplastMembrane] + [GL0201] DG(18:3(9Z,12Z,15Z)/18:3(9Z,12Z,15Z)) [chloroplastMembrane] → CoA [chloroplast] + [GL0301] TG(16:2(7Z,10Z)_18:3(9Z,12Z,15Z)_18:3(9Z,12Z,15Z)) [plastoglobuli]. phytyl ester synthase (EC 2.3.1.-), encoded by ATAre_6_1G50450.
- [FA0705] CoA 16:2(7Z,10Z) [(7Z,10Z)-Hexadecadienoyl-CoA] [chloroplastMembrane] + [GL0201] DG(18:3(9Z,12Z,15Z)/18:3(9Z,12Z,15Z)) [chloroplastMembrane] → CoA [chloroplast] + [GL0301] TG(16:2(7Z,10Z)_18:3(9Z,12Z,15Z)_18:3(9Z,12Z,15Z)) [plastoglobuli]. phytyl ester synthase (EC 2.3.1.-), encoded by ATAre_6_3G35650.
- [FA0705] CoA 16:3(7Z,10Z,13Z) [(7Z,10Z,13Z)-Hexadecatrienoyl-CoA] [chloroplastMembrane] + [GL0201] DG(16:0/16:0) [chloroplastMembrane] → CoA [chloroplast] + [GL0301] TG(16:0/16:0/16:3(7Z,10Z,13Z)) [plastoglobuli]. phytyl ester synthase (EC 2.3.1.-), encoded by ATAre_6_1G50450.
- [FA0705] CoA 16:3(7Z,10Z,13Z) [(7Z,10Z,13Z)-Hexadecatrienoyl-CoA] [chloroplastMembrane] + [GL0201] DG(16:0/16:0) [chloroplastMembrane] → CoA [chloroplast] + [GL0301] TG(16:0/16:0/16:3(7Z,10Z,13Z)) [plastoglobuli]. phytyl ester synthase (EC 2.3.1.-), encoded by ATAre_6_3G35650.
- [FA0705] CoA 16:3(7Z,10Z,13Z) [(7Z,10Z,13Z)-Hexadecatrienoyl-CoA] [chloroplastMembrane] + [GL0201] DG(16:1(7Z)_16:0) [chloroplastMembrane] → CoA [chloroplast] + [GL0301] TG(16:1(7Z)/16:0/16:3(7Z,10Z,13Z)) [plastoglobuli]. phytyl ester synthase (EC 2.3.1.-), encoded by ATAre_6_1G50450.
- [FA0705] CoA 16:3(7Z,10Z,13Z) [(7Z,10Z,13Z)-Hexadecatrienoyl-CoA] [chloroplastMembrane] + [GL0201] DG(16:1(7Z)_16:0) [chloroplastMembrane] → CoA [chloroplast] + [GL0301] TG(16:1(7Z)/16:0/16:3(7Z,10Z,13Z)) [plastoglobuli]. phytyl ester synthase (EC 2.3.1.-), encoded by ATAre_6_3G35650.
- [FA0706] 16:0-acp [Hexadecanoyl-[acyl-carrier-protein]] [chloroplast] + [GL0201] DG(16:2(7Z,10Z)/16:2(7Z,10Z)) [chloroplastMembrane] → holo-[acyl-carrier-protein] [chloroplast] + [GL0301] TG(16:2(7Z,10Z)/16:2(7Z,10Z)/16:0) [plastoglobuli]. phytyl ester synthase (EC 2.3.1.-), encoded by ATAre_6_1G50450.
- [FA0706] 16:0-acp [Hexadecanoyl-[acyl-carrier-protein]] [chloroplast] + [GL0201] DG(16:2(7Z,10Z)/16:2(7Z,10Z)) [chloroplastMembrane] → holo-[acyl-carrier-protein] [chloroplast] + [GL0301] TG(16:2(7Z,10Z)/16:2(7Z,10Z)/16:0) [plastoglobuli]. phytyl ester synthase (EC 2.3.1.-), encoded by ATAre_6_3G35650.
- [FA0705] CoA 16:3(7Z,10Z,13Z) [(7Z,10Z,13Z)-Hexadecatrienoyl-CoA] [chloroplastMembrane] + [GL0201] DG(16:1(7Z)/16:1(7Z)) [chloroplastMembrane] → CoA [chloroplast] + [GL0301] TG(16:1(7Z)/16:1(7Z)/16:3(7Z,10Z,13Z)) [plastoglobuli]. phytyl ester synthase (EC 2.3.1.-), encoded by ATAre_6_1G50450.
- [FA0705] CoA 16:3(7Z,10Z,13Z) [(7Z,10Z,13Z)-Hexadecatrienoyl-CoA] [chloroplastMembrane] + [GL0201] DG(16:1(7Z)/16:1(7Z)) [chloroplastMembrane] → CoA [chloroplast] + [GL0301] TG(16:1(7Z)/16:1(7Z)/16:3(7Z,10Z,13Z)) [plastoglobuli]. phytyl ester synthase (EC 2.3.1.-), encoded by ATAre_6_3G35650.
- [FA0705] CoA 16:3(7Z,10Z,13Z) [(7Z,10Z,13Z)-Hexadecatrienoyl-CoA] [chloroplastMembrane] + [GL0201] DG(16:1(7Z)_16:2(7Z,10Z)) [chloroplastMembrane] → CoA [chloroplast] + [GL0301] TG(16:1(7Z)_16:2(7Z,10Z)_16:3(7Z,10Z,13Z)) [plastoglobuli]. phytyl ester synthase (EC 2.3.1.-), encoded by ATAre_6_1G50450.
- [FA0705] CoA 16:3(7Z,10Z,13Z) [(7Z,10Z,13Z)-Hexadecatrienoyl-CoA] [chloroplastMembrane] + [GL0201] DG(16:1(7Z)_16:2(7Z,10Z)) [chloroplastMembrane] → CoA [chloroplast] + [GL0301] TG(16:1(7Z)_16:2(7Z,10Z)_16:3(7Z,10Z,13Z)) [plastoglobuli]. phytyl ester synthase (EC 2.3.1.-), encoded by ATAre_6_3G35650.
- [FA0705] CoA 16:3(7Z,10Z,13Z) [(7Z,10Z,13Z)-Hexadecatrienoyl-CoA] [chloroplastMembrane] + [GL0201] DG(16:2(7Z,10Z)/16:2(7Z,10Z)) [chloroplastMembrane] → CoA [chloroplast] + [GL0301] TG(16:2(7Z,10Z)_16:2(7Z,10Z)_16:3(7Z,10Z,13Z)) [plastoglobuli]. phytyl ester synthase (EC 2.3.1.-), encoded by ATAre_6_1G50450.
- [FA0705] CoA 16:3(7Z,10Z,13Z) [(7Z,10Z,13Z)-Hexadecatrienoyl-CoA] [chloroplastMembrane] + [GL0201] DG(16:2(7Z,10Z)/16:2(7Z,10Z)) [chloroplastMembrane] → CoA [chloroplast] + [GL0301] TG(16:2(7Z,10Z)_16:2(7Z,10Z)_16:3(7Z,10Z,13Z)) [plastoglobuli]. phytyl ester synthase (EC 2.3.1.-), encoded by ATAre_6_3G35650.
- [FA0705] CoA 16:3(7Z,10Z,13Z) [(7Z,10Z,13Z)-Hexadecatrienoyl-CoA] [chloroplastMembrane] + [GL0201] DG(16:2(7Z,10Z)/16:3(7Z,10Z,13Z)) [chloroplastMembrane] → CoA [chloroplast] + [GL0301] TG(16:2(7Z,10Z)/16:3(7Z,10Z,13Z)/16:3(7Z,10Z,13Z)) [plastoglobuli]. phytyl ester synthase (EC 2.3.1.-), encoded by ATAre_6_1G50450.
- [FA0705] CoA 16:3(7Z,10Z,13Z) [(7Z,10Z,13Z)-Hexadecatrienoyl-CoA] [chloroplastMembrane] + [GL0201] DG(16:2(7Z,10Z)/16:3(7Z,10Z,13Z)) [chloroplastMembrane] → CoA [chloroplast] + [GL0301] TG(16:2(7Z,10Z)/16:3(7Z,10Z,13Z)/16:3(7Z,10Z,13Z)) [plastoglobuli]. phytyl ester synthase (EC 2.3.1.-), encoded by ATAre_6_3G35650.
- [FA0705] CoA 16:3(7Z,10Z,13Z) [(7Z,10Z,13Z)-Hexadecatrienoyl-CoA] [chloroplastMembrane] + [GL0201] DG(18:1(9Z)/16:0), prokaryotic [chloroplastMembrane] → CoA [chloroplast] + [GL0301] TG(18:1(9Z)/16:0/16:3(7Z,10Z,13Z)) [plastoglobuli]. phytyl ester synthase (EC 2.3.1.-), encoded by ATAre_6_1G50450.
- [FA0705] CoA 16:3(7Z,10Z,13Z) [(7Z,10Z,13Z)-Hexadecatrienoyl-CoA] [chloroplastMembrane] + [GL0201] DG(18:1(9Z)/16:0), prokaryotic [chloroplastMembrane] → CoA [chloroplast] + [GL0301] TG(18:1(9Z)/16:0/16:3(7Z,10Z,13Z)) [plastoglobuli]. phytyl ester synthase (EC 2.3.1.-), encoded by ATAre_6_3G35650.
- [FA0705] CoA 16:3(7Z,10Z,13Z) [(7Z,10Z,13Z)-Hexadecatrienoyl-CoA] [chloroplastMembrane] + [GL0201] DG(18:1(9Z)/16:1(7Z)), prokaryotic [chloroplastMembrane] → CoA [chloroplast] + [GL0301] TG(18:1(9Z)/16:1(7Z)/16:3(7Z,10Z,13Z)) [plastoglobuli]. phytyl ester synthase (EC 2.3.1.-), encoded by ATAre_6_1G50450.
- [FA0705] CoA 16:3(7Z,10Z,13Z) [(7Z,10Z,13Z)-Hexadecatrienoyl-CoA] [chloroplastMembrane] + [GL0201] DG(18:1(9Z)/16:1(7Z)), prokaryotic [chloroplastMembrane] → CoA [chloroplast] + [GL0301] TG(18:1(9Z)/16:1(7Z)/16:3(7Z,10Z,13Z)) [plastoglobuli]. phytyl ester synthase (EC 2.3.1.-), encoded by ATAre_6_3G35650.
- [FA0705] CoA 16:3(7Z,10Z,13Z) [(7Z,10Z,13Z)-Hexadecatrienoyl-CoA] [chloroplastMembrane] + [GL0201] DG(16:0/18:3(9Z,12Z,15Z)), eukaryotic [chloroplastMembrane] → CoA [chloroplast] + [GL0301] TG(16:0_16:3(7Z,10Z,13Z)_18:3(9Z,12Z,15Z)) [plastoglobuli]. phytyl ester synthase (EC 2.3.1.-), encoded by ATAre_6_1G50450.
- [FA0705] CoA 16:3(7Z,10Z,13Z) [(7Z,10Z,13Z)-Hexadecatrienoyl-CoA] [chloroplastMembrane] + [GL0201] DG(16:0/18:3(9Z,12Z,15Z)), eukaryotic [chloroplastMembrane] → CoA [chloroplast] + [GL0301] TG(16:0_16:3(7Z,10Z,13Z)_18:3(9Z,12Z,15Z)) [plastoglobuli]. phytyl ester synthase (EC 2.3.1.-), encoded by ATAre_6_3G35650.
- [FA0705] CoA 16:3(7Z,10Z,13Z) [(7Z,10Z,13Z)-Hexadecatrienoyl-CoA] [chloroplastMembrane] + [GL0201] DG(18:1(9Z)/16:2(7Z,10Z)), prokaryotic [chloroplastMembrane] → CoA [chloroplast] + [GL0301] TG(16:2(7Z,10Z)_16:3(7Z,10Z,13Z)_18:1(9Z)) [plastoglobuli]. phytyl ester synthase (EC 2.3.1.-), encoded by ATAre_6_1G50450.
- [FA0705] CoA 16:3(7Z,10Z,13Z) [(7Z,10Z,13Z)-Hexadecatrienoyl-CoA] [chloroplastMembrane] + [GL0201] DG(18:1(9Z)/16:2(7Z,10Z)), prokaryotic [chloroplastMembrane] → CoA [chloroplast] + [GL0301] TG(16:2(7Z,10Z)_16:3(7Z,10Z,13Z)_18:1(9Z)) [plastoglobuli]. phytyl ester synthase (EC 2.3.1.-), encoded by ATAre_6_3G35650.
- [FA0705] CoA 16:3(7Z,10Z,13Z) [(7Z,10Z,13Z)-Hexadecatrienoyl-CoA] [chloroplastMembrane] + [GL0201] DG(18:2(9Z,12Z)/16:1(7Z)), prokaryotic [chloroplastMembrane] → CoA [chloroplast] + [GL0301] TG(16:1(7Z)_16:3(7Z,10Z,13Z)_18:2(9Z,12Z)) [plastoglobuli]. phytyl ester synthase (EC 2.3.1.-), encoded by ATAre_6_1G50450.
- [FA0705] CoA 16:3(7Z,10Z,13Z) [(7Z,10Z,13Z)-Hexadecatrienoyl-CoA] [chloroplastMembrane] + [GL0201] DG(18:2(9Z,12Z)/16:1(7Z)), prokaryotic [chloroplastMembrane] → CoA [chloroplast] + [GL0301] TG(16:1(7Z)_16:3(7Z,10Z,13Z)_18:2(9Z,12Z)) [plastoglobuli]. phytyl ester synthase (EC 2.3.1.-), encoded by ATAre_6_3G35650.
- [FA0705] CoA 16:3(7Z,10Z,13Z) [(7Z,10Z,13Z)-Hexadecatrienoyl-CoA] [chloroplastMembrane] + [GL0201] DG(18:2(9Z,12Z)/16:2(7Z,10Z)), prokaryotic [chloroplastMembrane] → CoA [chloroplast] + [GL0301] TG(16:2(7Z,10Z)_16:3(7Z,10Z,13Z)_18:2(9Z,12Z)) [plastoglobuli]. phytyl ester synthase (EC 2.3.1.-), encoded by ATAre_6_1G50450.
- [FA0705] CoA 16:3(7Z,10Z,13Z) [(7Z,10Z,13Z)-Hexadecatrienoyl-CoA] [chloroplastMembrane] + [GL0201] DG(18:2(9Z,12Z)/16:2(7Z,10Z)), prokaryotic [chloroplastMembrane] → CoA [chloroplast] + [GL0301] TG(16:2(7Z,10Z)_16:3(7Z,10Z,13Z)_18:2(9Z,12Z)) [plastoglobuli]. phytyl ester synthase (EC 2.3.1.-), encoded by ATAre_6_3G35650.
- [FA0706] 16:0-acp [Hexadecanoyl-[acyl-carrier-protein]] [chloroplast] + [GL0201] DG(16:2(7Z,10Z)/16:3(7Z,10Z,13Z)) [chloroplastMembrane] → holo-[acyl-carrier-protein] [chloroplast] + [GL0301] TG(16:2(7Z,10Z)/16:3(7Z,10Z,13Z)/16:0) [plastoglobuli]. phytyl ester synthase (EC 2.3.1.-), encoded by ATAre_6_1G50450.
- [FA0706] 16:0-acp [Hexadecanoyl-[acyl-carrier-protein]] [chloroplast] + [GL0201] DG(16:2(7Z,10Z)/16:3(7Z,10Z,13Z)) [chloroplastMembrane] → holo-[acyl-carrier-protein] [chloroplast] + [GL0301] TG(16:2(7Z,10Z)/16:3(7Z,10Z,13Z)/16:0) [plastoglobuli]. phytyl ester synthase (EC 2.3.1.-), encoded by ATAre_6_3G35650.
- [FA0705] CoA 16:3(7Z,10Z,13Z) [(7Z,10Z,13Z)-Hexadecatrienoyl-CoA] [chloroplastMembrane] + [GL0201] DG(18:2(9Z,12Z)/16:3(7Z,10Z,13Z)), prokaryotic [chloroplastMembrane] → CoA [chloroplast] + [GL0301] TG(18:2(9Z,12Z)/16:3(7Z,10Z,13Z)/16:3(7Z,10Z,13Z)) [plastoglobuli]. phytyl ester synthase (EC 2.3.1.-), encoded by ATAre_6_1G50450.
- [FA0705] CoA 16:3(7Z,10Z,13Z) [(7Z,10Z,13Z)-Hexadecatrienoyl-CoA] [chloroplastMembrane] + [GL0201] DG(18:2(9Z,12Z)/16:3(7Z,10Z,13Z)), prokaryotic [chloroplastMembrane] → CoA [chloroplast] + [GL0301] TG(18:2(9Z,12Z)/16:3(7Z,10Z,13Z)/16:3(7Z,10Z,13Z)) [plastoglobuli]. phytyl ester synthase (EC 2.3.1.-), encoded by ATAre_6_3G35650.
- [FA0705] CoA 16:3(7Z,10Z,13Z) [(7Z,10Z,13Z)-Hexadecatrienoyl-CoA] [chloroplastMembrane] + [GL0201] DG(18:3(9Z,12Z,15Z)/16:2(7Z,10Z)), prokaryotic [chloroplastMembrane] → CoA [chloroplast] + [GL0301] TG(16:2(7Z,10Z)_16:3(7Z,10Z,13Z)_18:3(9Z,12Z,15Z)) [plastoglobuli]. phytyl ester synthase (EC 2.3.1.-), encoded by ATAre_6_1G50450.
- [FA0705] CoA 16:3(7Z,10Z,13Z) [(7Z,10Z,13Z)-Hexadecatrienoyl-CoA] [chloroplastMembrane] + [GL0201] DG(18:3(9Z,12Z,15Z)/16:2(7Z,10Z)), prokaryotic [chloroplastMembrane] → CoA [chloroplast] + [GL0301] TG(16:2(7Z,10Z)_16:3(7Z,10Z,13Z)_18:3(9Z,12Z,15Z)) [plastoglobuli]. phytyl ester synthase (EC 2.3.1.-), encoded by ATAre_6_3G35650.
- [FA0705] CoA 16:3(7Z,10Z,13Z) [(7Z,10Z,13Z)-Hexadecatrienoyl-CoA] [chloroplastMembrane] + [GL0201] DG(18:3(9Z,12Z,15Z)/16:3(7Z,10Z,13Z)), prokaryotic [chloroplastMembrane] → CoA [chloroplast] + [GL0301] TG(18:3(9Z,12Z,15Z)/16:3(7Z,10Z,13Z)/16:3(7Z,10Z,13Z)) [plastoglobuli]. phytyl ester synthase (EC 2.3.1.-), encoded by ATAre_6_1G50450.
- [FA0705] CoA 16:3(7Z,10Z,13Z) [(7Z,10Z,13Z)-Hexadecatrienoyl-CoA] [chloroplastMembrane] + [GL0201] DG(18:3(9Z,12Z,15Z)/16:3(7Z,10Z,13Z)), prokaryotic [chloroplastMembrane] → CoA [chloroplast] + [GL0301] TG(18:3(9Z,12Z,15Z)/16:3(7Z,10Z,13Z)/16:3(7Z,10Z,13Z)) [plastoglobuli]. phytyl ester synthase (EC 2.3.1.-), encoded by ATAre_6_3G35650.
- [FA0705] CoA 16:3(7Z,10Z,13Z) [(7Z,10Z,13Z)-Hexadecatrienoyl-CoA] [chloroplastMembrane] + [GL0201] DG(18:1(9Z)_18:2(9Z,12Z)) [chloroplastMembrane] → CoA [chloroplast] + [GL0301] TG(16:3(7Z,10Z,13Z)_18:1(9Z)_18:2(9Z,12Z)) [plastoglobuli]. phytyl ester synthase (EC 2.3.1.-), encoded by ATAre_6_1G50450.
- [FA0705] CoA 16:3(7Z,10Z,13Z) [(7Z,10Z,13Z)-Hexadecatrienoyl-CoA] [chloroplastMembrane] + [GL0201] DG(18:1(9Z)_18:2(9Z,12Z)) [chloroplastMembrane] → CoA [chloroplast] + [GL0301] TG(16:3(7Z,10Z,13Z)_18:1(9Z)_18:2(9Z,12Z)) [plastoglobuli]. phytyl ester synthase (EC 2.3.1.-), encoded by ATAre_6_3G35650.
- [FA0705] CoA 16:3(7Z,10Z,13Z) [(7Z,10Z,13Z)-Hexadecatrienoyl-CoA] [chloroplastMembrane] + [GL0201] DG(18:2(9Z,12Z)/18:2(9Z,12Z)) [chloroplastMembrane] → CoA [chloroplast] + [GL0301] TG(16:3(7Z,10Z,13Z)_18:2(9Z,12Z)_18:2(9Z,12Z)) [plastoglobuli]. phytyl ester synthase (EC 2.3.1.-), encoded by ATAre_6_1G50450.
- [FA0705] CoA 16:3(7Z,10Z,13Z) [(7Z,10Z,13Z)-Hexadecatrienoyl-CoA] [chloroplastMembrane] + [GL0201] DG(18:2(9Z,12Z)/18:2(9Z,12Z)) [chloroplastMembrane] → CoA [chloroplast] + [GL0301] TG(16:3(7Z,10Z,13Z)_18:2(9Z,12Z)_18:2(9Z,12Z)) [plastoglobuli]. phytyl ester synthase (EC 2.3.1.-), encoded by ATAre_6_3G35650.
- [FA0705] CoA 16:3(7Z,10Z,13Z) [(7Z,10Z,13Z)-Hexadecatrienoyl-CoA] [chloroplastMembrane] + [GL0201] DG(18:2(9Z,12Z)_18:3(9Z,12Z,15Z)) [chloroplastMembrane] → CoA [chloroplast] + [GL0301] TG(16:3(7Z,10Z,13Z)_18:2(9Z,12Z)_18:3(9Z,12Z,15Z)) [plastoglobuli]. phytyl ester synthase (EC 2.3.1.-), encoded by ATAre_6_1G50450.
- [FA0705] CoA 16:3(7Z,10Z,13Z) [(7Z,10Z,13Z)-Hexadecatrienoyl-CoA] [chloroplastMembrane] + [GL0201] DG(18:2(9Z,12Z)_18:3(9Z,12Z,15Z)) [chloroplastMembrane] → CoA [chloroplast] + [GL0301] TG(16:3(7Z,10Z,13Z)_18:2(9Z,12Z)_18:3(9Z,12Z,15Z)) [plastoglobuli]. phytyl ester synthase (EC 2.3.1.-), encoded by ATAre_6_3G35650.
- [FA0705] CoA 16:3(7Z,10Z,13Z) [(7Z,10Z,13Z)-Hexadecatrienoyl-CoA] [chloroplastMembrane] + [GL0201] DG(18:3(9Z,12Z,15Z)/18:3(9Z,12Z,15Z)) [chloroplastMembrane] → CoA [chloroplast] + [GL0301] TG(16:3(7Z,10Z,13Z)_18:3(9Z,12Z,15Z)_18:3(9Z,12Z,15Z)) [plastoglobuli]. phytyl ester synthase (EC 2.3.1.-), encoded by ATAre_6_1G50450.
- [FA0705] CoA 16:3(7Z,10Z,13Z) [(7Z,10Z,13Z)-Hexadecatrienoyl-CoA] [chloroplastMembrane] + [GL0201] DG(18:3(9Z,12Z,15Z)/18:3(9Z,12Z,15Z)) [chloroplastMembrane] → CoA [chloroplast] + [GL0301] TG(16:3(7Z,10Z,13Z)_18:3(9Z,12Z,15Z)_18:3(9Z,12Z,15Z)) [plastoglobuli]. phytyl ester synthase (EC 2.3.1.-), encoded by ATAre_6_3G35650.
- [FA0706] 18:0-acp [Stearoyl-(acyl-carrier-protein)] [chloroplast] + [GL0201] DG(16:0/16:0) [chloroplastMembrane] → holo-[acyl-carrier-protein] [chloroplast] + [GL0301] TG(16:0/16:0/18:0) [plastoglobuli]. phytyl ester synthase (EC 2.3.1.-), encoded by ATAre_6_1G50450.
- [FA0706] 18:0-acp [Stearoyl-(acyl-carrier-protein)] [chloroplast] + [GL0201] DG(16:0/16:0) [chloroplastMembrane] → holo-[acyl-carrier-protein] [chloroplast] + [GL0301] TG(16:0/16:0/18:0) [plastoglobuli]. phytyl ester synthase (EC 2.3.1.-), encoded by ATAre_6_3G35650.
- [FA0706] 18:0-acp [Stearoyl-(acyl-carrier-protein)] [chloroplast] + [GL0201] DG(16:1(7Z)_16:0) [chloroplastMembrane] → holo-[acyl-carrier-protein] [chloroplast] + [GL0301] TG(16:1(7Z)/16:0/18:0) [plastoglobuli]. phytyl ester synthase (EC 2.3.1.-), encoded by ATAre_6_1G50450.
- [FA0706] 18:0-acp [Stearoyl-(acyl-carrier-protein)] [chloroplast] + [GL0201] DG(16:1(7Z)_16:0) [chloroplastMembrane] → holo-[acyl-carrier-protein] [chloroplast] + [GL0301] TG(16:1(7Z)/16:0/18:0) [plastoglobuli]. phytyl ester synthase (EC 2.3.1.-), encoded by ATAre_6_3G35650.
- [FA0706] 18:0-acp [Stearoyl-(acyl-carrier-protein)] [chloroplast] + [GL0201] DG(16:1(7Z)/16:1(7Z)) [chloroplastMembrane] → holo-[acyl-carrier-protein] [chloroplast] + [GL0301] TG(16:1(7Z)/16:1(7Z)/18:0) [plastoglobuli]. phytyl ester synthase (EC 2.3.1.-), encoded by ATAre_6_1G50450.
- [FA0706] 18:0-acp [Stearoyl-(acyl-carrier-protein)] [chloroplast] + [GL0201] DG(16:1(7Z)/16:1(7Z)) [chloroplastMembrane] → holo-[acyl-carrier-protein] [chloroplast] + [GL0301] TG(16:1(7Z)/16:1(7Z)/18:0) [plastoglobuli]. phytyl ester synthase (EC 2.3.1.-), encoded by ATAre_6_3G35650.
- [FA0706] 16:0-acp [Hexadecanoyl-[acyl-carrier-protein]] [chloroplast] + [GL0201] DG(18:1(9Z)/16:0), prokaryotic [chloroplastMembrane] → holo-[acyl-carrier-protein] [chloroplast] + [GL0301] TG(16:0_16:0_18:1(9Z)) [plastoglobuli]. phytyl ester synthase (EC 2.3.1.-), encoded by ATAre_6_1G50450.
- [FA0706] 16:0-acp [Hexadecanoyl-[acyl-carrier-protein]] [chloroplast] + [GL0201] DG(18:1(9Z)/16:0), prokaryotic [chloroplastMembrane] → holo-[acyl-carrier-protein] [chloroplast] + [GL0301] TG(16:0_16:0_18:1(9Z)) [plastoglobuli]. phytyl ester synthase (EC 2.3.1.-), encoded by ATAre_6_3G35650.
- [FA0706] 18:0-acp [Stearoyl-(acyl-carrier-protein)] [chloroplast] + [GL0201] DG(16:1(7Z)_16:2(7Z,10Z)) [chloroplastMembrane] → holo-[acyl-carrier-protein] [chloroplast] + [GL0301] TG(16:1(7Z)/16:2(7Z,10Z)/18:0) [plastoglobuli]. phytyl ester synthase (EC 2.3.1.-), encoded by ATAre_6_1G50450.
- [FA0706] 18:0-acp [Stearoyl-(acyl-carrier-protein)] [chloroplast] + [GL0201] DG(16:1(7Z)_16:2(7Z,10Z)) [chloroplastMembrane] → holo-[acyl-carrier-protein] [chloroplast] + [GL0301] TG(16:1(7Z)/16:2(7Z,10Z)/18:0) [plastoglobuli]. phytyl ester synthase (EC 2.3.1.-), encoded by ATAre_6_3G35650.
- [FA0706] 18:0-acp [Stearoyl-(acyl-carrier-protein)] [chloroplast] + [GL0201] DG(16:2(7Z,10Z)/16:2(7Z,10Z)) [chloroplastMembrane] → holo-[acyl-carrier-protein] [chloroplast] + [GL0301] TG(16:2(7Z,10Z)/16:2(7Z,10Z)/18:0) [plastoglobuli]. phytyl ester synthase (EC 2.3.1.-), encoded by ATAre_6_1G50450.
- [FA0706] 18:0-acp [Stearoyl-(acyl-carrier-protein)] [chloroplast] + [GL0201] DG(16:2(7Z,10Z)/16:2(7Z,10Z)) [chloroplastMembrane] → holo-[acyl-carrier-protein] [chloroplast] + [GL0301] TG(16:2(7Z,10Z)/16:2(7Z,10Z)/18:0) [plastoglobuli]. phytyl ester synthase (EC 2.3.1.-), encoded by ATAre_6_3G35650.
- [FA0706] 18:0-acp [Stearoyl-(acyl-carrier-protein)] [chloroplast] + [GL0201] DG(16:2(7Z,10Z)/16:3(7Z,10Z,13Z)) [chloroplastMembrane] → holo-[acyl-carrier-protein] [chloroplast] + [GL0301] TG(16:2(7Z,10Z)/16:3(7Z,10Z,13Z)/18:0) [plastoglobuli]. phytyl ester synthase (EC 2.3.1.-), encoded by ATAre_6_1G50450.
- [FA0706] 18:0-acp [Stearoyl-(acyl-carrier-protein)] [chloroplast] + [GL0201] DG(16:2(7Z,10Z)/16:3(7Z,10Z,13Z)) [chloroplastMembrane] → holo-[acyl-carrier-protein] [chloroplast] + [GL0301] TG(16:2(7Z,10Z)/16:3(7Z,10Z,13Z)/18:0) [plastoglobuli]. phytyl ester synthase (EC 2.3.1.-), encoded by ATAre_6_3G35650.
- [FA0706] 18:0-acp [Stearoyl-(acyl-carrier-protein)] [chloroplast] + [GL0201] DG(18:1(9Z)/16:0), prokaryotic [chloroplastMembrane] → holo-[acyl-carrier-protein] [chloroplast] + [GL0301] TG(18:1(9Z)/16:0/18:0) [plastoglobuli]. phytyl ester synthase (EC 2.3.1.-), encoded by ATAre_6_1G50450.
- [FA0706] 18:0-acp [Stearoyl-(acyl-carrier-protein)] [chloroplast] + [GL0201] DG(18:1(9Z)/16:0), prokaryotic [chloroplastMembrane] → holo-[acyl-carrier-protein] [chloroplast] + [GL0301] TG(18:1(9Z)/16:0/18:0) [plastoglobuli]. phytyl ester synthase (EC 2.3.1.-), encoded by ATAre_6_3G35650.
- [FA0706] 18:0-acp [Stearoyl-(acyl-carrier-protein)] [chloroplast] + [GL0201] DG(18:1(9Z)/16:1(7Z)), prokaryotic [chloroplastMembrane] → holo-[acyl-carrier-protein] [chloroplast] + [GL0301] TG(18:1(9Z)/16:1(7Z)/18:0) [plastoglobuli]. phytyl ester synthase (EC 2.3.1.-), encoded by ATAre_6_1G50450.
- [FA0706] 18:0-acp [Stearoyl-(acyl-carrier-protein)] [chloroplast] + [GL0201] DG(18:1(9Z)/16:1(7Z)), prokaryotic [chloroplastMembrane] → holo-[acyl-carrier-protein] [chloroplast] + [GL0301] TG(18:1(9Z)/16:1(7Z)/18:0) [plastoglobuli]. phytyl ester synthase (EC 2.3.1.-), encoded by ATAre_6_3G35650.
- [FA0706] 18:0-acp [Stearoyl-(acyl-carrier-protein)] [chloroplast] + [GL0201] DG(16:0/18:3(9Z,12Z,15Z)), eukaryotic [chloroplastMembrane] → holo-[acyl-carrier-protein] [chloroplast] + [GL0301] TG(16:0/18:3(9Z,12Z,15Z)/18:0) [plastoglobuli]. phytyl ester synthase (EC 2.3.1.-), encoded by ATAre_6_1G50450.
- [FA0706] 18:0-acp [Stearoyl-(acyl-carrier-protein)] [chloroplast] + [GL0201] DG(16:0/18:3(9Z,12Z,15Z)), eukaryotic [chloroplastMembrane] → holo-[acyl-carrier-protein] [chloroplast] + [GL0301] TG(16:0/18:3(9Z,12Z,15Z)/18:0) [plastoglobuli]. phytyl ester synthase (EC 2.3.1.-), encoded by ATAre_6_3G35650.
- [FA0706] 18:0-acp [Stearoyl-(acyl-carrier-protein)] [chloroplast] + [GL0201] DG(18:1(9Z)/16:2(7Z,10Z)), prokaryotic [chloroplastMembrane] → holo-[acyl-carrier-protein] [chloroplast] + [GL0301] TG(18:1(9Z)/16:2(7Z,10Z)/18:0) [plastoglobuli]. phytyl ester synthase (EC 2.3.1.-), encoded by ATAre_6_1G50450.
- [FA0706] 18:0-acp [Stearoyl-(acyl-carrier-protein)] [chloroplast] + [GL0201] DG(18:1(9Z)/16:2(7Z,10Z)), prokaryotic [chloroplastMembrane] → holo-[acyl-carrier-protein] [chloroplast] + [GL0301] TG(18:1(9Z)/16:2(7Z,10Z)/18:0) [plastoglobuli]. phytyl ester synthase (EC 2.3.1.-), encoded by ATAre_6_3G35650.
- [FA0706] 18:0-acp [Stearoyl-(acyl-carrier-protein)] [chloroplast] + [GL0201] DG(18:2(9Z,12Z)/16:1(7Z)), prokaryotic [chloroplastMembrane] → holo-[acyl-carrier-protein] [chloroplast] + [GL0301] TG(18:2(9Z,12Z)/16:1(7Z)/18:0) [plastoglobuli]. phytyl ester synthase (EC 2.3.1.-), encoded by ATAre_6_1G50450.
- [FA0706] 18:0-acp [Stearoyl-(acyl-carrier-protein)] [chloroplast] + [GL0201] DG(18:2(9Z,12Z)/16:1(7Z)), prokaryotic [chloroplastMembrane] → holo-[acyl-carrier-protein] [chloroplast] + [GL0301] TG(18:2(9Z,12Z)/16:1(7Z)/18:0) [plastoglobuli]. phytyl ester synthase (EC 2.3.1.-), encoded by ATAre_6_3G35650.
- [FA0706] 18:0-acp [Stearoyl-(acyl-carrier-protein)] [chloroplast] + [GL0201] DG(18:2(9Z,12Z)/16:2(7Z,10Z)), prokaryotic [chloroplastMembrane] → holo-[acyl-carrier-protein] [chloroplast] + [GL0301] TG(18:2(9Z,12Z)/16:2(7Z,10Z)/18:0) [plastoglobuli]. phytyl ester synthase (EC 2.3.1.-), encoded by ATAre_6_1G50450.
- [FA0706] 18:0-acp [Stearoyl-(acyl-carrier-protein)] [chloroplast] + [GL0201] DG(18:2(9Z,12Z)/16:2(7Z,10Z)), prokaryotic [chloroplastMembrane] → holo-[acyl-carrier-protein] [chloroplast] + [GL0301] TG(18:2(9Z,12Z)/16:2(7Z,10Z)/18:0) [plastoglobuli]. phytyl ester synthase (EC 2.3.1.-), encoded by ATAre_6_3G35650.
- [FA0706] 18:0-acp [Stearoyl-(acyl-carrier-protein)] [chloroplast] + [GL0201] DG(18:2(9Z,12Z)/16:3(7Z,10Z,13Z)), prokaryotic [chloroplastMembrane] → holo-[acyl-carrier-protein] [chloroplast] + [GL0301] TG(18:2(9Z,12Z)/16:3(7Z,10Z,13Z)/18:0) [plastoglobuli]. phytyl ester synthase (EC 2.3.1.-), encoded by ATAre_6_1G50450.
- [FA0706] 18:0-acp [Stearoyl-(acyl-carrier-protein)] [chloroplast] + [GL0201] DG(18:2(9Z,12Z)/16:3(7Z,10Z,13Z)), prokaryotic [chloroplastMembrane] → holo-[acyl-carrier-protein] [chloroplast] + [GL0301] TG(18:2(9Z,12Z)/16:3(7Z,10Z,13Z)/18:0) [plastoglobuli]. phytyl ester synthase (EC 2.3.1.-), encoded by ATAre_6_3G35650.
- [FA0706] 16:0-acp [Hexadecanoyl-[acyl-carrier-protein]] [chloroplast] + [GL0201] DG(18:1(9Z)/16:1(7Z)), prokaryotic [chloroplastMembrane] → holo-[acyl-carrier-protein] [chloroplast] + [GL0301] TG(16:0_16:1(7Z)_18:1(9Z)) [plastoglobuli]. phytyl ester synthase (EC 2.3.1.-), encoded by ATAre_6_1G50450.
- [FA0706] 16:0-acp [Hexadecanoyl-[acyl-carrier-protein]] [chloroplast] + [GL0201] DG(18:1(9Z)/16:1(7Z)), prokaryotic [chloroplastMembrane] → holo-[acyl-carrier-protein] [chloroplast] + [GL0301] TG(16:0_16:1(7Z)_18:1(9Z)) [plastoglobuli]. phytyl ester synthase (EC 2.3.1.-), encoded by ATAre_6_3G35650.
- [FA0706] 18:0-acp [Stearoyl-(acyl-carrier-protein)] [chloroplast] + [GL0201] DG(18:3(9Z,12Z,15Z)/16:2(7Z,10Z)), prokaryotic [chloroplastMembrane] → holo-[acyl-carrier-protein] [chloroplast] + [GL0301] TG(18:3(9Z,12Z,15Z)/16:2(7Z,10Z)/18:0) [plastoglobuli]. phytyl ester synthase (EC 2.3.1.-), encoded by ATAre_6_1G50450.
- [FA0706] 18:0-acp [Stearoyl-(acyl-carrier-protein)] [chloroplast] + [GL0201] DG(18:3(9Z,12Z,15Z)/16:2(7Z,10Z)), prokaryotic [chloroplastMembrane] → holo-[acyl-carrier-protein] [chloroplast] + [GL0301] TG(18:3(9Z,12Z,15Z)/16:2(7Z,10Z)/18:0) [plastoglobuli]. phytyl ester synthase (EC 2.3.1.-), encoded by ATAre_6_3G35650.
- [FA0706] 18:0-acp [Stearoyl-(acyl-carrier-protein)] [chloroplast] + [GL0201] DG(18:3(9Z,12Z,15Z)/16:3(7Z,10Z,13Z)), prokaryotic [chloroplastMembrane] → holo-[acyl-carrier-protein] [chloroplast] + [GL0301] TG(18:3(9Z,12Z,15Z)/16:3(7Z,10Z,13Z)/18:0) [plastoglobuli]. phytyl ester synthase (EC 2.3.1.-), encoded by ATAre_6_1G50450.
- [FA0706] 18:0-acp [Stearoyl-(acyl-carrier-protein)] [chloroplast] + [GL0201] DG(18:3(9Z,12Z,15Z)/16:3(7Z,10Z,13Z)), prokaryotic [chloroplastMembrane] → holo-[acyl-carrier-protein] [chloroplast] + [GL0301] TG(18:3(9Z,12Z,15Z)/16:3(7Z,10Z,13Z)/18:0) [plastoglobuli]. phytyl ester synthase (EC 2.3.1.-), encoded by ATAre_6_3G35650.
- [FA0706] 18:0-acp [Stearoyl-(acyl-carrier-protein)] [chloroplast] + [GL0201] DG(18:1(9Z)_18:2(9Z,12Z)) [chloroplastMembrane] → holo-[acyl-carrier-protein] [chloroplast] + [GL0301] TG(18:1(9Z)/18:2(9Z,12Z)/18:0) [plastoglobuli]. phytyl ester synthase (EC 2.3.1.-), encoded by ATAre_6_1G50450.
- [FA0706] 18:0-acp [Stearoyl-(acyl-carrier-protein)] [chloroplast] + [GL0201] DG(18:1(9Z)_18:2(9Z,12Z)) [chloroplastMembrane] → holo-[acyl-carrier-protein] [chloroplast] + [GL0301] TG(18:1(9Z)/18:2(9Z,12Z)/18:0) [plastoglobuli]. phytyl ester synthase (EC 2.3.1.-), encoded by ATAre_6_3G35650.
- [FA0706] 18:0-acp [Stearoyl-(acyl-carrier-protein)] [chloroplast] + [GL0201] DG(18:2(9Z,12Z)/18:2(9Z,12Z)) [chloroplastMembrane] → holo-[acyl-carrier-protein] [chloroplast] + [GL0301] TG(18:2(9Z,12Z)/18:2(9Z,12Z)/18:0) [plastoglobuli]. phytyl ester synthase (EC 2.3.1.-), encoded by ATAre_6_1G50450.
- [FA0706] 18:0-acp [Stearoyl-(acyl-carrier-protein)] [chloroplast] + [GL0201] DG(18:2(9Z,12Z)/18:2(9Z,12Z)) [chloroplastMembrane] → holo-[acyl-carrier-protein] [chloroplast] + [GL0301] TG(18:2(9Z,12Z)/18:2(9Z,12Z)/18:0) [plastoglobuli]. phytyl ester synthase (EC 2.3.1.-), encoded by ATAre_6_3G35650.
- [FA0706] 18:0-acp [Stearoyl-(acyl-carrier-protein)] [chloroplast] + [GL0201] DG(18:2(9Z,12Z)_18:3(9Z,12Z,15Z)) [chloroplastMembrane] → holo-[acyl-carrier-protein] [chloroplast] + [GL0301] TG(18:2(9Z,12Z)/18:3(9Z,12Z,15Z)/18:0) [plastoglobuli]. phytyl ester synthase (EC 2.3.1.-), encoded by ATAre_6_1G50450.
- [FA0706] 18:0-acp [Stearoyl-(acyl-carrier-protein)] [chloroplast] + [GL0201] DG(18:2(9Z,12Z)_18:3(9Z,12Z,15Z)) [chloroplastMembrane] → holo-[acyl-carrier-protein] [chloroplast] + [GL0301] TG(18:2(9Z,12Z)/18:3(9Z,12Z,15Z)/18:0) [plastoglobuli]. phytyl ester synthase (EC 2.3.1.-), encoded by ATAre_6_3G35650.
- [FA0706] 18:0-acp [Stearoyl-(acyl-carrier-protein)] [chloroplast] + [GL0201] DG(18:3(9Z,12Z,15Z)/18:3(9Z,12Z,15Z)) [chloroplastMembrane] → holo-[acyl-carrier-protein] [chloroplast] + [GL0301] TG(18:3(9Z,12Z,15Z)/18:3(9Z,12Z,15Z)/18:0) [plastoglobuli]. phytyl ester synthase (EC 2.3.1.-), encoded by ATAre_6_1G50450.
- [FA0706] 18:0-acp [Stearoyl-(acyl-carrier-protein)] [chloroplast] + [GL0201] DG(18:3(9Z,12Z,15Z)/18:3(9Z,12Z,15Z)) [chloroplastMembrane] → holo-[acyl-carrier-protein] [chloroplast] + [GL0301] TG(18:3(9Z,12Z,15Z)/18:3(9Z,12Z,15Z)/18:0) [plastoglobuli]. phytyl ester synthase (EC 2.3.1.-), encoded by ATAre_6_3G35650.
- [FA0706] 18:1(9Z)-acp [Oleoyl-(acyl-carrier-protein)] [chloroplast] + [GL0201] DG(16:0/16:0) [chloroplastMembrane] → holo-[acyl-carrier-protein] [chloroplast] + [GL0301] TG(16:0_16:0_18:1(9Z)) [plastoglobuli]. phytyl ester synthase (EC 2.3.1.-), encoded by ATAre_6_1G50450.
- [FA0706] 18:1(9Z)-acp [Oleoyl-(acyl-carrier-protein)] [chloroplast] + [GL0201] DG(16:0/16:0) [chloroplastMembrane] → holo-[acyl-carrier-protein] [chloroplast] + [GL0301] TG(16:0_16:0_18:1(9Z)) [plastoglobuli]. phytyl ester synthase (EC 2.3.1.-), encoded by ATAre_6_3G35650.
- [FA0706] 18:1(9Z)-acp [Oleoyl-(acyl-carrier-protein)] [chloroplast] + [GL0201] DG(16:1(7Z)_16:0) [chloroplastMembrane] → holo-[acyl-carrier-protein] [chloroplast] + [GL0301] TG(16:0_16:1(7Z)_18:1(9Z)) [plastoglobuli]. phytyl ester synthase (EC 2.3.1.-), encoded by ATAre_6_1G50450.
- [FA0706] 18:1(9Z)-acp [Oleoyl-(acyl-carrier-protein)] [chloroplast] + [GL0201] DG(16:1(7Z)_16:0) [chloroplastMembrane] → holo-[acyl-carrier-protein] [chloroplast] + [GL0301] TG(16:0_16:1(7Z)_18:1(9Z)) [plastoglobuli]. phytyl ester synthase (EC 2.3.1.-), encoded by ATAre_6_3G35650.
- [FA0706] 18:1(9Z)-acp [Oleoyl-(acyl-carrier-protein)] [chloroplast] + [GL0201] DG(16:1(7Z)/16:1(7Z)) [chloroplastMembrane] → holo-[acyl-carrier-protein] [chloroplast] + [GL0301] TG(16:1(7Z)_16:1(7Z)_18:1(9Z)) [plastoglobuli]. phytyl ester synthase (EC 2.3.1.-), encoded by ATAre_6_1G50450.
- [FA0706] 18:1(9Z)-acp [Oleoyl-(acyl-carrier-protein)] [chloroplast] + [GL0201] DG(16:1(7Z)/16:1(7Z)) [chloroplastMembrane] → holo-[acyl-carrier-protein] [chloroplast] + [GL0301] TG(16:1(7Z)_16:1(7Z)_18:1(9Z)) [plastoglobuli]. phytyl ester synthase (EC 2.3.1.-), encoded by ATAre_6_3G35650.
- [FA0706] 18:1(9Z)-acp [Oleoyl-(acyl-carrier-protein)] [chloroplast] + [GL0201] DG(16:1(7Z)_16:2(7Z,10Z)) [chloroplastMembrane] → holo-[acyl-carrier-protein] [chloroplast] + [GL0301] TG(16:1(7Z)_16:2(7Z,10Z)_18:1(9Z)) [plastoglobuli]. phytyl ester synthase (EC 2.3.1.-), encoded by ATAre_6_1G50450.
- [FA0706] 18:1(9Z)-acp [Oleoyl-(acyl-carrier-protein)] [chloroplast] + [GL0201] DG(16:1(7Z)_16:2(7Z,10Z)) [chloroplastMembrane] → holo-[acyl-carrier-protein] [chloroplast] + [GL0301] TG(16:1(7Z)_16:2(7Z,10Z)_18:1(9Z)) [plastoglobuli]. phytyl ester synthase (EC 2.3.1.-), encoded by ATAre_6_3G35650.
- [FA0706] 16:0-acp [Hexadecanoyl-[acyl-carrier-protein]] [chloroplast] + [GL0201] DG(16:0/18:3(9Z,12Z,15Z)), eukaryotic [chloroplastMembrane] → holo-[acyl-carrier-protein] [chloroplast] + [GL0301] TG(16:0_16:0_18:3(9Z,12Z,15Z)) [plastoglobuli]. phytyl ester synthase (EC 2.3.1.-), encoded by ATAre_6_1G50450.
- [FA0706] 16:0-acp [Hexadecanoyl-[acyl-carrier-protein]] [chloroplast] + [GL0201] DG(16:0/18:3(9Z,12Z,15Z)), eukaryotic [chloroplastMembrane] → holo-[acyl-carrier-protein] [chloroplast] + [GL0301] TG(16:0_16:0_18:3(9Z,12Z,15Z)) [plastoglobuli]. phytyl ester synthase (EC 2.3.1.-), encoded by ATAre_6_3G35650.
- [GL0501] MGDG(18:3(9Z,12Z,15Z)/18:3(9Z,12Z,15Z)) + [GL0501] MGDG(16:0/18:2(9Z,12Z)), eukaryotic → [GL0501] DGDG(18:3(9Z,12Z,15Z)/18:3(9Z,12Z,15Z)) + [GL0201] DG(16:0/18:2(9Z,12Z)), eukaryotic in the chloroplastMembrane. galactolipid galactosyltransferase (EC 2.4.1.184), no gene assigned. KEGG R04472.